De Novo Triacylglycerol Biosynthesis TG(20:5(5Z,8Z,11Z,14Z,17Z)/22:2(13Z,16Z)/22:2(13Z,16Z)) (SMP0076958, PW077974)

Organism: Bos taurus
Category: Metabolic

Summary
A triglyceride (TG, triacylglycerol, TAG, or triacylglyceride) is an ester derived from glycerol and three fatty acids. Triglycerides are the main constituents of body fat in humans and other animals, as well as vegetable fat. They are also present in the blood to enable the bidirectional transference of adipose fat and blood glucose from the liver, and are a major component of human skin oils (Wikipedia). De novo biosynthesis of triglycerides is also known as the phosphatidic acid pathway, and it is mainly associated with the liver and adipose tissue. All membrane-localized enzymes are coloured dark green in the image. First, dihydroxyacetone phosphate (or glycerone phosphate) from glycolysis is used by the cytosolic enzyme glycerol-3-phosphate dehydrogenase [NAD(+)] to synthesize sn-glycerol 3-phosphate. Second, the mitochondrial outer membrane enzyme glycerol-3-phosphate acyltransferase esterifies an acyl-group to the sn-1 position of sn-glycerol 3-phosphate to form 1-acyl-sn-glycerol 3-phosphate (lysophosphatidic acid or LPA). The next three steps are localized to the endoplasmic reticulum membrane. The enzyme 1-acyl-sn-glycerol-3-phosphate acyltransferase converts LPA into phosphatidic acid (1,2-diacyl-sn-glycerol 3-phosphate) by esterifying an acyl-group to the sn-2 position of the glycerol backbone. Next, magnesium-dependent phosphatidate phosphatase catalyzes the conversion of phosphatidic acid into diacylglycerol. Last, the enzyme diacylglycerol O-acyltransferase synthesizes triacylglycerol from diacylglycerol and a fatty acyl-CoA.

Reactions
1. NADH + Dihydroxyacetone phosphate + Hydrogen Ion => NAD + Glycerol 3-phosphate; enzyme: Glycerol-3-phosphate dehydrogenase [NAD(+)], cytoplasmic (GPD1)
2. Eicosapentaenoyl-CoA + Glycerol 3-phosphate => Coenzyme A + LPA(20:5(5Z,8Z,11Z,14Z,17Z)/0:0); enzyme: Dihydroxyacetone phosphate acyltransferase (GNPAT)
3. Transport: LPA(20:5(5Z,8Z,11Z,14Z,17Z)/0:0) [Mitochondrial Outer Membrane] => LPA(20:5(5Z,8Z,11Z,14Z,17Z)/0:0) [Endoplasmic Reticulum Membrane]
4. Docosadienoyl-CoA + LPA(20:5(5Z,8Z,11Z,14Z,17Z)/0:0) => Coenzyme A + PA(20:5(5Z,8Z,11Z,14Z,17Z)/22:2(13Z,16Z)); enzyme: 1-acyl-sn-glycerol-3-phosphate acyltransferase alpha (AGPAT1)
5. Water + PA(20:5(5Z,8Z,11Z,14Z,17Z)/22:2(13Z,16Z)) => DG(20:5(5Z,8Z,11Z,14Z,17Z)/22:2(13Z,16Z)/0:0) + Phosphate; enzyme: Lipin 1 (LPIN1)
6. DG(20:5(5Z,8Z,11Z,14Z,17Z)/22:2(13Z,16Z)/0:0) + Docosadienoyl-CoA => Coenzyme A + TG(20:5(5Z,8Z,11Z,14Z,17Z)/22:2(13Z,16Z)/22:2(13Z,16Z)); enzyme: Diacylglycerol O-acyltransferase 1 (DGAT1)

Linked pathways
Glycolysis via Dihydroxyacetone phosphate

Proteins
Glycerol-3-phosphate dehydrogenase [NAD(+)], cytoplasmic (GPD1, Q5EA88); Dihydroxyacetone phosphate acyltransferase (GNPAT, A4IF87); Lipin 1 (LPIN1, E1BPE8); Diacylglycerol O-acyltransferase 1 (DGAT1, Q8MK44); 1-acyl-sn-glycerol-3-phosphate acyltransferase alpha (AGPAT1, Q95JH2)

Metabolites
Coenzyme A; DG(20:5(5Z,8Z,11Z,14Z,17Z)/22:2(13Z,16Z)/0:0); Dihydroxyacetone phosphate; Docosadienoyl-CoA; Eicosapentaenoyl-CoA; Glycerol 3-phosphate; Hydrogen Ion; LPA(20:5(5Z,8Z,11Z,14Z,17Z)/0:0); NAD; NADH; PA(20:5(5Z,8Z,11Z,14Z,17Z)/22:2(13Z,16Z)); Phosphate; TG(20:5(5Z,8Z,11Z,14Z,17Z)/22:2(13Z,16Z)/22:2(13Z,16Z)); Water